Nitrogen cycle - Corynebacterium breve
KEGG pathway cbre01310
Organism: Corynebacterium breve (Prokaryotes > Bacteria > Actinomycetota > Corynebacterium)
The steps and any description are KEGG's general ones. This genome's genes are matched to them by orthology.
Class: Pathway map

Dissimilatory nitrate reduction, nitrate => ammonia (module M00530, partly present)
Step 1: Nitrate => Nitrite. Nitrite + Acceptor + H2O <=> Nitrate + Reduced acceptor (R00798, EC 1.7.99.-). Catalysed by nitrate reductase / nitrite oxidoreductase, alpha subunit: QP027_04295; nitrate reductase / nitrite oxidoreductase, beta subunit: narH (QP027_04290); nitrate reductase gamma subunit: narI (QP027_04280). Alternatively: Nitrate + Hydroquinone <=> Nitrite + Quinone + H2O (R09497, EC 1.7.5.1). Catalysed by nitrate reductase / nitrite oxidoreductase, alpha subunit: QP027_04295; nitrate reductase / nitrite oxidoreductase, beta subunit: narH; nitrate reductase gamma subunit: narI.
Step 2: Nitrite => Ammonia. Reaction R00787 or R05712. No gene is listed for this step.
